Transport, Inner Membrane in Escherichia coli str. K-12 substr. MG1655 (part 1 of 2)
Subsystem of m9-EX_glc__D_e10.0-EX_thr__L_e6.67Context_Model (extrevaro/e-merlin), a genome-scale metabolic model of Escherichia coli str. K-12 substr. MG1655. It holds 178 reactions and 166 genes.
The model file names no subsystems; reactions are grouped by the subsystem or pathway that their identifiers have in BiGG, VMH, KEGG or MetaCyc, so a group may be only a fragment of its pathway.

1. 1,4-alpha-D-glucan transport via ABC system (periplasm)
   1,4-alpha-D-glucan [periplasm] + ATP C10H12N5O13P3 [cytosol] + H2O [cytosol] => 1,4-alpha-D-glucan [cytosol] + ADP C10H12N5O10P2 [cytosol] + H+ [cytosol] + Phosphate [cytosol]
   Genes: malG [b4032] and malF [b4033] and malE [b4034] and malK [b4035]

2. 2-Acyl-sn-glycero-3-phosphatidate (n-C12:0) transporter via facilitated diffusion (periplasm)
   2-dodecanoyl-sn-glycerol 3-phosphate [periplasm] => 2-dodecanoyl-sn-glycerol 3-phosphate [cytosol]
   Genes: lplT [b2835]

3. 2-Acyl-sn-glycero-3-phosphatidate (n-C14:0) transporter via facilitated diffusion (periplasm)
   2-tetradecanoyl-sn-glycerol 3-phosphate [periplasm] => 2-tetradecanoyl-sn-glycerol 3-phosphate [cytosol]
   Genes: lplT [b2835]

4. 2-Acyl-sn-glycero-3-phosphatidate (n-C14:1) transporter via facilitated diffusion (periplasm)
   2-tetradec-7-enoyl-sn-glycerol 3-phosphate [periplasm] => 2-tetradec-7-enoyl-sn-glycerol 3-phosphate [cytosol]
   Genes: lplT [b2835]

5. 2-Acyl-sn-glycero-3-phosphatidate (n-C16:0) transporter via facilitated diffusion (periplasm)
   2-hexadecanoyl-sn-glycerol 3-phosphate [periplasm] => 2-hexadecanoyl-sn-glycerol 3-phosphate [cytosol]
   Genes: lplT [b2835]

6. 2-Acyl-sn-glycero-3-phosphatidate (n-C16:1) transporter via facilitated diffusion (periplasm)
   2-hexadec-9-enoyl-sn-glycerol 3-phosphate [periplasm] => 2-hexadec-9-enoyl-sn-glycerol 3-phosphate [cytosol]
   Genes: lplT [b2835]

7. 2-Acyl-sn-glycero-3-phosphatidate (n-C18:0) transporter via facilitated diffusion (periplasm)
   2-octadecanoyl-sn-glycerol 3-phosphate [periplasm] => 2-octadecanoyl-sn-glycerol 3-phosphate [cytosol]
   Genes: lplT [b2835]

8. 2-Acyl-sn-glycero-3-phosphatidate (n-C18:1) transporter via facilitated diffusion (periplasm)
   2-octadec-11-enoyl-sn-glycerol 3-phosphate [periplasm] => 2-octadec-11-enoyl-sn-glycerol 3-phosphate [cytosol]
   Genes: lplT [b2835]

9. 2-Acyl-sn-glycero-3-phosphoethanolamine (n-C12:0) transporter via facilitated diffusion (periplasm)
   2-Acyl-sn-glycero-3-phosphoethanolamine (n-C12:0) [periplasm] => 2-Acyl-sn-glycero-3-phosphoethanolamine (n-C12:0) [cytosol]
   Genes: lplT [b2835]

10. 2-Acyl-sn-glycero-3-phosphoethanolamine (n-C14:0) transporter via facilitated diffusion (periplasm)
   2-Acyl-sn-glycero-3-phosphoethanolamine (n-C14:0) [periplasm] => 2-Acyl-sn-glycero-3-phosphoethanolamine (n-C14:0) [cytosol]
   Genes: lplT [b2835]

11. 2-Acyl-sn-glycero-3-phosphoethanolamine (n-C14:1) transporter via facilitated diffusion (periplasm)
   2-Acyl-sn-glycero-3-phosphoethanolamine (n-C14:1) [periplasm] => 2-Acyl-sn-glycero-3-phosphoethanolamine (n-C14:1) [cytosol]
   Genes: lplT [b2835]

12. 2-Acyl-sn-glycero-3-phosphoethanolamine (n-C16:0) transporter via facilitated diffusion (periplasm)
   2-Acyl-sn-glycero-3-phosphoethanolamine (n-C16:0) [periplasm] => 2-Acyl-sn-glycero-3-phosphoethanolamine (n-C16:0) [cytosol]
   Genes: lplT [b2835]

13. 2-Acyl-sn-glycero-3-phosphoethanolamine (n-C16:1) transporter via facilitated diffusion (periplasm)
   2-Acyl-sn-glycero-3-phosphoethanolamine (n-C16:1) [periplasm] => 2-Acyl-sn-glycero-3-phosphoethanolamine (n-C16:1) [cytosol]
   Genes: lplT [b2835]

14. 2-Acyl-sn-glycero-3-phosphoethanolamine (n-C18:0) transporter via facilitated diffusion (periplasm)
   2-Acyl-sn-glycero-3-phosphoethanolamine (n-C18:0) [periplasm] => 2-Acyl-sn-glycero-3-phosphoethanolamine (n-C18:0) [cytosol]
   Genes: lplT [b2835]

15. 2-Acyl-sn-glycero-3-phosphoethanolamine (n-C18:1) transporter via facilitated diffusion (periplasm)
   2-Acyl-sn-glycero-3-phosphoethanolamine (n-C18:1) [periplasm] => 2-Acyl-sn-glycero-3-phosphoethanolamine (n-C18:1) [cytosol]
   Genes: lplT [b2835]

16. 2-Acyl-sn-glycero-3-phosphoglycerol (n-C12:0) transporter via facilitated diffusion (periplasm)
   2-Acyl-sn-glycero-3-phosphoglycerol (n-C12:0) [periplasm] => 2-Acyl-sn-glycero-3-phosphoglycerol (n-C12:0) [cytosol]
   Genes: lplT [b2835]

17. 2-Acyl-sn-glycero-3-phosphoglycerol (n-C14:0) transporter via facilitated diffusion (periplasm)
   2-Acyl-sn-glycero-3-phosphoglycerol (n-C14:0) [periplasm] => 2-Acyl-sn-glycero-3-phosphoglycerol (n-C14:0) [cytosol]
   Genes: lplT [b2835]

18. 2-Acyl-sn-glycero-3-phosphoglycerol (n-C14:1) transporter via facilitated diffusion (periplasm)
   2-Acyl-sn-glycero-3-phosphoglycerol (n-C14:1) [periplasm] => 2-Acyl-sn-glycero-3-phosphoglycerol (n-C14:1) [cytosol]
   Genes: lplT [b2835]

19. 2-Acyl-sn-glycero-3-phosphoglycerol (n-C16:0) transporter via facilitated diffusion (periplasm)
   2-Acyl-sn-glycero-3-phosphoglycerol (n-C16:0) [periplasm] => 2-Acyl-sn-glycero-3-phosphoglycerol (n-C16:0) [cytosol]
   Genes: lplT [b2835]

20. 2-Acyl-sn-glycero-3-phosphoglycerol (n-C16:1) transporter via facilitated diffusion (periplasm)
   2-Acyl-sn-glycero-3-phosphoglycerol (n-C16:1) [periplasm] => 2-Acyl-sn-glycero-3-phosphoglycerol (n-C16:1) [cytosol]
   Genes: lplT [b2835]

21. 2-Acyl-sn-glycero-3-phosphoglycerol (n-C18:0) transporter via facilitated diffusion (periplasm)
   2-Acyl-sn-glycero-3-phosphoglycerol (n-C18:0) [periplasm] => 2-Acyl-sn-glycero-3-phosphoglycerol (n-C18:0) [cytosol]
   Genes: lplT [b2835]

22. 2-Acyl-sn-glycero-3-phosphoglycerol (n-C18:1) transporter via facilitated diffusion (periplasm)
   2-Acyl-sn-glycero-3-phosphoglycerol (n-C18:1) [periplasm] => 2-Acyl-sn-glycero-3-phosphoglycerol (n-C18:1) [cytosol]
   Genes: lplT [b2835]

23. 5-Methylthio-D-ribose transport via proton symport (periplasm)
   5-Methylthio-D-ribose [cytosol] + H+ [cytosol] => 5-Methylthio-D-ribose [periplasm] + H+ [periplasm]

24. Acetoacetate transport via proton symport  (periplasm)
   Acetoacetate [periplasm] + H+ [periplasm] <=> Acetoacetate [cytosol] + H+ [cytosol]
   Genes: atoE [b2223]

25. N-acetylneuraminate proton symport (periplasm)
   N-Acetylneuraminate [periplasm] + H+ [periplasm] => N-Acetylneuraminate [cytosol] + H+ [cytosol]
   Genes: nanT [b3224]

26. 5-Dehydro-D-gluconate transport via proton symport, reversible (periplasm)
   5-Dehydro-D-gluconate [periplasm] + H+ [periplasm] <=> 5-Dehydro-D-gluconate [cytosol] + H+ [cytosol]
   Genes: idnT [b4265]

27. O-Acetyl-L-serine export via facilitated transport
   O-Acetyl-L-serine [cytosol] => O-Acetyl-L-serine [periplasm]
   Genes: eamA [b1533] or eamB [b2578]

28. Acetate reversible transport via proton symport (periplasm)
   Acetate [periplasm] + H+ [periplasm] <=> Acetate [cytosol] + H+ [cytosol]

29. D-alanyl-D-alanine (DalaDala) transport via ABC system (periplasm)
   D-Alanyl-D-alanine [periplasm] + ATP C10H12N5O13P3 [cytosol] + H2O [cytosol] => ADP C10H12N5O10P2 [cytosol] + D-Alanyl-D-alanine [cytosol] + H+ [cytosol] + Phosphate [cytosol]
   Genes: (ddpF [b1483] and ddpD [b1484] and ddpC [b1485] and ddpB [b1486] and ddpA [b1487]) or (dppF [b3540] and dppD [b3541] and dppC [b3542] and dppB [b3543] and dppA [b3544])

30. Adenosine transport in via proton symport (periplasm)
   Adenosine [periplasm] + H+ [periplasm] => Adenosine [cytosol] + H+ [cytosol]
   Genes: nupC [b2393] or nupG [b2964]

31. Adenosine transport in via proton symport (periplasm)
   Adenosine [periplasm] + H+ [periplasm] <=> Adenosine [cytosol] + H+ [cytosol]
   Genes: xapB [b2406]

32. L-alanine transport in via sodium symport (periplasm)
   L-Alanine [periplasm] + Sodium [periplasm] => L-Alanine [cytosol] + Sodium [cytosol]
   Genes: yaaJ [b0007]

33. Allantoin transport in via proton symport (periplasm)
   Allantoin [periplasm] + H+ [periplasm] <=> Allantoin [cytosol] + H+ [cytosol]
   Genes: allW [b0511]

34. D-allose transport via ABC system (periplasm)
   D-Allose [periplasm] + ATP C10H12N5O13P3 [cytosol] + H2O [cytosol] => ADP C10H12N5O10P2 [cytosol] + D-Allose [cytosol] + H+ [cytosol] + Phosphate [cytosol]
   Genes: alsC [b4086] and alsA [b4087] and alsB [b4088]

35. L-ascorbate transport via PEP:Pyr PTS (periplasm)
   L-Ascorbate [periplasm] + Phosphoenolpyruvate [cytosol] => L-ascorbate-6-phosphate [cytosol] + Pyruvate [cytosol]
   Genes: ptsH [b2415] and ptsI [b2416] and ulaA [b4193] and ulaB [b4194] and ulaC [b4195]

36. L-asparagine reversible transport via proton symport (periplasm)
   L-Asparagine [periplasm] + H+ [periplasm] <=> L-Asparagine [cytosol] + H+ [cytosol]
   Genes: ansP [b1453]

37. Arsenite efflux via ATP hydrolysis (periplasm), EC 3.6.3.16
   Arsenite [cytosol] + ATP C10H12N5O13P3 [cytosol] + H2O [cytosol] => ADP C10H12N5O10P2 [cytosol] + Arsenite [periplasm] + H+ [cytosol] + Phosphate [cytosol]
   Genes: arsB [b3502]

38. L-asparate transport via proton symport (3 H) (periplasm)
   L-Aspartate [periplasm] + 3 H+ [periplasm] => L-Aspartate [cytosol] + 3 H+ [cytosol]
   Genes: dcuB [b4123] or dcuA [b4138]

39. L-aspartate transport in via proton symport (periplasm)
   L-Aspartate [periplasm] + H+ [periplasm] => L-Aspartate [cytosol] + H+ [cytosol]
   Genes: gltP [b4077]

40. Cob(1)alamin transport via ABC system (periplasm), EC 3.6.3.33
   ATP C10H12N5O13P3 [cytosol] + Cob(I)alamin [periplasm] + H2O [cytosol] => ADP C10H12N5O10P2 [cytosol] + Cob(I)alamin [cytosol] + H+ [cytosol] + Phosphate [cytosol]
   Genes: btuF [b0158] and btuD [b1709] and btuC [b1711]

41. Butanesulfonate transport via ABC system (periplasm)
   ATP C10H12N5O13P3 [cytosol] + Butanesulfonate [periplasm] + H2O [cytosol] => ADP C10H12N5O10P2 [cytosol] + Butanesulfonate [cytosol] + H+ [cytosol] + Phosphate [cytosol]
   Genes: (tauA [b0365] and tauB [b0366] and tauC [b0367]) or (ssuB [b0933] and ssuC [b0934] and ssuA [b0936])

42. Choline transport via proton symport (periplasm)
   Choline C5H14NO [periplasm] + H+ [periplasm] => Choline C5H14NO [cytosol] + H+ [cytosol]
   Genes: betT [b0314] or yeaV [b1801]

43. Butyrate transport via proton symport, reversible (periplasm)
   Butyrate (n-C4:0) [periplasm] + H+ [periplasm] <=> Butyrate (n-C4:0) [cytosol] + H+ [cytosol]
   Genes: atoE [b2223]

44. Lysine/Cadaverine antiporter (periplasm)
   1,5-Diaminopentane [cytosol] + H+ [periplasm] + L-Lysine [periplasm] => 1,5-Diaminopentane [periplasm] + H+ [cytosol] + L-Lysine [cytosol]
   Genes: cadB [b4132]

45. Chitobiose transport via PEP:Pyr PTS (periplasm)
   N,N'-diacetylchitobiose [periplasm] + Phosphoenolpyruvate [cytosol] => Diacetylchitobiose-6-phosphate [cytosol] + Pyruvate [cytosol]
   Genes: ptsI [b2416]

46. CO2 transporter via diffusion (periplasm)
   CO2 [periplasm] <=> CO2 [cytosol]
   Genes: none (spontaneous)

47. Cyanate transport via proton symport (periplasm)
   Cyanate [periplasm] + H+ [periplasm] => Cyanate [cytosol] + H+ [cytosol]
   Genes: cynX [b0341]

48. L-cysteine export via ABC system (cytoplasm to periplasm), EC 3.6.3.21
   ATP C10H12N5O13P3 [cytosol] + L-Cysteine [cytosol] + H2O [cytosol] => ADP C10H12N5O10P2 [cytosol] + L-Cysteine [periplasm] + H+ [cytosol] + Phosphate [cytosol]
   Genes: cydC [b0886] and cydD [b0887]

49. L-cysteine export via facilitated transport
   L-Cysteine [cytosol] => L-Cysteine [periplasm]
   Genes: eamA [b1533] or eamB [b2578]

50. Carnitine/butyrobetaine antiporter (periplasm)
   L-Carnitine [periplasm] + Gamma-butyrobetaine [cytosol] => L-Carnitine [cytosol] + Gamma-butyrobetaine [periplasm]
   Genes: caiT [b0040]

51. L-carnitine/D-carnitine antiporter (periplasm)
   D-Carnitine [cytosol] + L-Carnitine [periplasm] => D-Carnitine [periplasm] + L-Carnitine [cytosol]
   Genes: caiT [b0040]

52. Cytidine transport in via proton symport (periplasm)
   Cytidine [periplasm] + H+ [periplasm] => Cytidine [cytosol] + H+ [cytosol]
   Genes: nupC [b2393] or nupG [b2964]

53. Cytidine transport in via proton symport (periplasm)
   Cytidine [periplasm] + H+ [periplasm] <=> Cytidine [cytosol] + H+ [cytosol]
   Genes: xapB [b2406]

54. D-lactate transport via proton symport (periplasm)
   H+ [periplasm] + D-Lactate [periplasm] <=> H+ [cytosol] + D-Lactate [cytosol]
   Genes: glcA [b2975] or lldP [b3603]

55. Deoxyadenosine transport in via proton symport (periplasm)
   Deoxyadenosine [periplasm] + H+ [periplasm] => Deoxyadenosine [cytosol] + H+ [cytosol]
   Genes: nupC [b2393] or nupG [b2964]

56. D-alanine transport in via proton symport (periplasm)
   D-Alanine [periplasm] + H+ [periplasm] => D-Alanine [cytosol] + H+ [cytosol]
   Genes: cycA [b4208]

57. Deoxycytidine transport in via proton symport (periplasm)
   Deoxycytidine [periplasm] + H+ [periplasm] => Deoxycytidine [cytosol] + H+ [cytosol]
   Genes: nupC [b2393] or nupG [b2964]

58. 2-dehydro-3-deoxy-D-gluconate transport via proton symport, reversible (periplasm)
   2-Dehydro-3-deoxy-D-gluconate [periplasm] + H+ [periplasm] <=> 2-Dehydro-3-deoxy-D-gluconate [cytosol] + H+ [cytosol]
   Genes: kdgT [b3909]

59. Arbutin transport via PEP:Pyr PTS (periplasm)
   Arbutin C12H16O7 [periplasm] + Phosphoenolpyruvate [cytosol] => Arbutin 6-phosphate [cytosol] + Pyruvate [cytosol]
   Genes: (ptsH [b2415] and ptsI [b2416] and ascF [b2715]) or (ptsH [b2415] and ptsI [b2416] and bglF [b3722])

60. Deoxyguanosine transport in via proton symport (periplasm)
   Deoxyguanosine [periplasm] + H+ [periplasm] => Deoxyguanosine [cytosol] + H+ [cytosol]
   Genes: nupG [b2964]

61. L-arabinose transport via ABC system (periplasm), EC 3.6.3.17
   L-Arabinose [periplasm] + ATP C10H12N5O13P3 [cytosol] + H2O [cytosol] => ADP C10H12N5O10P2 [cytosol] + L-Arabinose [cytosol] + H+ [cytosol] + Phosphate [cytosol]
   Genes: araG [b1900] and araF [b1901] and araH [b4460]

62. L-arabinose transport via proton symport (periplasm)
   L-Arabinose [periplasm] + H+ [periplasm] <=> L-Arabinose [cytosol] + H+ [cytosol]
   Genes: araE [b2841]

63. Arginine/agmatine antiport (periplasm)
   Agmatine [cytosol] + L-Arginine [periplasm] <=> Agmatine [periplasm] + L-Arginine [cytosol]
   Genes: adiC [b4115]

64. Arginine/ornithine antiporter (periplasm)
   L-Arginine [periplasm] + Ornithine [cytosol] <=> L-Arginine [cytosol] + Ornithine [periplasm]
   Genes: ydgI [b1605]

65. Putrescine/ornithine antiporter (periplasm)
   Ornithine [cytosol] + Putrescine [periplasm] <=> Ornithine [periplasm] + Putrescine [cytosol]
   Genes: potE [b0692]

66. Deoxyinosine transport in via proton symport (periplasm)
   Deoxyinosine [periplasm] + H+ [periplasm] => Deoxyinosine [cytosol] + H+ [cytosol]
   Genes: nupG [b2964]

67. Deoxyuridine transport in via proton symport (periplasm)
   Deoxyuridine [periplasm] + H+ [periplasm] => Deoxyuridine [cytosol] + H+ [cytosol]
   Genes: nupC [b2393] or nupG [b2964]

68. Ethanesulfonate transport via ABC system (periplasm)
   ATP C10H12N5O13P3 [cytosol] + Ethanesulfonate [periplasm] + H2O [cytosol] => ADP C10H12N5O10P2 [cytosol] + Ethanesulfonate [cytosol] + H+ [cytosol] + Phosphate [cytosol]
   Genes: ssuB [b0933] and ssuC [b0934] and ssuA [b0936]

69. Fructose-6-phosphate transport via phosphate antiport (periplasm)
   D-Fructose 6-phosphate [periplasm] + 2 Phosphate [cytosol] => D-Fructose 6-phosphate [cytosol] + 2 Phosphate [periplasm]
   Genes: uhpT [b3666]

70. Fructoselysine transport via proton symport (periplasm)
   Fructoselysine [periplasm] + H+ [periplasm] => Fructoselysine [cytosol] + H+ [cytosol]
   Genes: frlA [b3370]

71. D-fructuronate transport via proton symport, reversible (periplasm)
   D-Fructuronate [periplasm] + H+ [periplasm] <=> D-Fructuronate [cytosol] + H+ [cytosol]
   Genes: gntP [b4321]

72. L-fucose transport via proton symport (periplasm)
   L-Fucose [periplasm] + H+ [periplasm] <=> L-Fucose [cytosol] + H+ [cytosol]
   Genes: fucP [b2801]

73. Fumarate transport via proton symport (3 H) (periplasm)
   Fumarate [periplasm] + 3 H+ [periplasm] => Fumarate [cytosol] + 3 H+ [cytosol]
   Genes: dcuC [b0621] or dcuB [b4123] or dcuA [b4138]

74. Glucose-6-phosphate transport via phosphate antiport (periplasm)
   D-Glucose 6-phosphate [periplasm] + 2 Phosphate [cytosol] => D-Glucose 6-phosphate [cytosol] + 2 Phosphate [periplasm]
   Genes: uhpT [b3666]

75. D-gluconate transport via proton symport, reversible (periplasm)
   D-Gluconate [periplasm] + H+ [periplasm] <=> D-Gluconate [cytosol] + H+ [cytosol]
   Genes: gntT [b3415] or idnT [b4265] or gntP [b4321] or gntU [b4476]

76. L-galactonate transport via proton symport (periplasm)
   L-Galactonate [periplasm] + H+ [periplasm] => L-Galactonate [cytosol] + H+ [cytosol]
   Genes: lgoT [b4356]

77. D-galactonate transport via proton symport (periplasm)
   D-Galactonate [periplasm] + H+ [periplasm] => D-Galactonate [cytosol] + H+ [cytosol]
   Genes: dgoT [b3691]

78. D-galactarte transport via proton symport, reversible (periplasm)
   D-Galactarate [periplasm] + H+ [periplasm] <=> D-Galactarate [cytosol] + H+ [cytosol]
   Genes: gudP [b2789] or garP [b3127]

79. D-glucarate transport via proton symport, reversible (periplasm)
   D-Glucarate [periplasm] + H+ [periplasm] <=> D-Glucarate [cytosol] + H+ [cytosol]
   Genes: gudP [b2789] or garP [b3127]

80. D-glucuronate transport via proton symport, reversible (periplasm)
   D-Glucuronate [periplasm] + H+ [periplasm] <=> D-Glucuronate [cytosol] + H+ [cytosol]
   Genes: exuT [b3093] or kdgT [b3909]

81. D-galacturonate transport via proton symport, reversible (periplasm)
   D-Galacturonate [periplasm] + H+ [periplasm] <=> D-Galacturonate [cytosol] + H+ [cytosol]
   Genes: exuT [b3093]

82. D-glucose transport via PEP:Pyr PTS (periplasm)
   D-Glucose [periplasm] + Phosphoenolpyruvate [cytosol] => D-Glucose 6-phosphate [cytosol] + Pyruvate [cytosol]
   Genes: (ptsG [b1101] and ptsH [b2415] and ptsI [b2416] and crr [b2417]) or (malX [b1621] and ptsH [b2415] and ptsI [b2416] and crr [b2417]) or (manX [b1817] and manY [b1818] and manZ [b1819] and ptsH [b2415] and ptsI [b2416])

83. D-glucose transport in via proton symport (periplasm)
   D-Glucose [periplasm] + H+ [periplasm] => D-Glucose [cytosol] + H+ [cytosol]
   Genes: galP [b2943]

84. D-galactose transport in via proton symport (periplasm)
   D-Galactose [periplasm] + H+ [periplasm] => D-Galactose [cytosol] + H+ [cytosol]
   Genes: galP [b2943]

85. D-Glucosamine 6-phosphate transport via phosphate antiport (periplasm)
   D-Glucosamine 6-phosphate [periplasm] + 2 Phosphate [cytosol] => D-Glucosamine 6-phosphate [cytosol] + 2 Phosphate [periplasm]
   Genes: uhpT [b3666]

86. L-glutamate transport via proton symport, reversible (periplasm)
   L-Glutamate [periplasm] + H+ [periplasm] <=> L-Glutamate [cytosol] + H+ [cytosol]
   Genes: gltP [b4077]

87. 4-aminobutyrate/glutamate antiport (periplasm)
   4-Aminobutanoate [cytosol] + L-Glutamate [periplasm] <=> 4-Aminobutanoate [periplasm] + L-Glutamate [cytosol]
   Genes: gadC [b1492]

88. 4-aminobutyrate transport in via proton symport (periplasm)
   4-Aminobutanoate [periplasm] + H+ [periplasm] => 4-Aminobutanoate [cytosol] + H+ [cytosol]
   Genes: gabP [b2663]

89. Na+/glutamate symport (periplasm)
   L-Glutamate [periplasm] + Sodium [periplasm] => L-Glutamate [cytosol] + Sodium [cytosol]
   Genes: gltS [b3653]

90. Glyceraldehyde facilitated diffusion (periplasm)
   D-Glyceraldehyde [periplasm] <=> D-Glyceraldehyde [cytosol]
   Genes: glpF [b3927]

91. Glycine betaine transport via proton symport (periplasm)
   Glycine betaine [periplasm] + H+ [periplasm] => Glycine betaine [cytosol] + H+ [cytosol]
   Genes: yeaV [b1801] or proP [b4111]